Cardiolipin Biosynthesis CL(20:3(11Z,14Z,17Z)/16:0/14:0/16:1(9Z)) (SMP0233275)

Organism: Homo sapiens
Category: Metabolite Pathway / Metabolic

Summary
Cardiolipin (CL) is an important component of the inner mitochondrial membrane where it constitutes about 20% of the total lipid composition. It is essential for the optimal function of numerous enzymes that are involved in mitochondrial energy metabolism (Wikipedia). Cardiolipin biosynthesis occurs mainly in the mitochondria, but there also exists an alternative synthesis route for CDP-diacylglycerol that takes place in the endoplasmic reticulum. This second route may supplement this pathway. All membrane-localized enzymes are coloured dark green in the image. First, dihydroxyacetone phosphate (or glycerone phosphate) from glycolysis is used by the cytosolic enzyme glycerol-3-phosphate dehydrogenase [NAD(+)] to synthesize sn-glycerol 3-phosphate. Second, the mitochondrial outer membrane enzyme glycerol-3-phosphate acyltransferase esterifies an acyl-group to the sn-1 position of sn-glycerol 3-phosphate to form 1-acyl-sn-glycerol 3-phosphate (lysophosphatidic acid or LPA). Third, the enzyme 1-acyl-sn-glycerol-3-phosphate acyltransferase converts LPA into phosphatidic acid (PA or 1,2-diacyl-sn-glycerol 3-phosphate) by esterifying an acyl-group to the sn-2 position of the glycerol backbone. PA is then transferred to the inner mitochondrial membrane to continue cardiolipin synthesis. Fourth, magnesium-dependent phosphatidate cytidylyltransferase catalyzes the conversion of PA into CDP-diacylglycerol. Fifth, CDP-diacylglycerol--glycerol-3-phosphate 3-phosphatidyltransferase synthesizes phosphatidylglycerophosphate (PGP). Sixth, phosphatidylglycerophosphatase and protein-tyrosine phosphatase dephosphorylates PGP to form phosphatidylglycerol (PG). Last, cardiolipin synthase catalyzes the synthesis of cardiolipin by transferring a phosphatidyl group from a second CDP-diacylglycerol to PG. It requires a divalent metal cation cofactor.

Proteins
Glycerol-3-phosphate dehydrogenase [NAD(+)], cytoplasmic (GPD1, P21695); 1-Acyl-sn-glycerol-3-phosphate acyltransferase epsilon (AGPAT5, Q9NUQ2); Phosphatidate cytidylyltransferase 2 (CDS2, O95674); CDP-diacylglycerol--glycerol-3-phosphate 3-phosphatidyltransferase, mitochondrial (PGS1, Q32NB8); Phosphatidylglycerophosphatase and protein-tyrosine phosphatase 1 (PTPMT1, Q8WUK0); Cardiolipin synthase (CRLS1, Q9UJA2); Glycerol-3-phosphate acyltransferase

Genes in the diagram
GPAM

Metabolites
CDP-DG(14:0/16:1(9Z)); Coenzyme A; Cytidine monophosphate; Cytidine triphosphate; Dihydroxyacetone phosphate; Eicosatrienoyl-CoA; Glycerol 3-phosphate; Hydrogen Ion; NAD; NADH; PG(16:0/16:0); Phosphate; Pyrophosphate; Water

Reactions among these elements
1. Dihydroxyacetone phosphate + NADH => Glycerol 3-phosphate + NAD; enzyme: Glycerol-3-phosphate dehydrogenase [NAD(+)], cytoplasmic (GPD1)

References
PMID 16678169, PMID 21173190, PMID 22409430, PMID 16460752, PMID 24549054, PMID 7772607, PMID 14702039, PMID 17974005